Core_model_1_0_0_alpha (Subasree514/Flux_Simulations): &beta
Organism: an organism or community that the file does not name
4 reactions.

1. 3-HYDROXYPROPIONATE-DEHYDROGENASE-RXN:NIL (3_HYDROXYPROPIONATE_DEHYDROGENASE_RXN_m), EC 1.1.1.59
   3-HYDROXY-PROPIONATE + NAD -> H+ + MALONATE-S-ALD + NADH  (mitochondrion)

2. PROPCOASYN-RXN:NIL (PROPCOASYN_RXN_x), EC 1.3.99.3
   NAD + PROPIONYL-COA -> H+ + NADH + ACRYLYL-COA  (peroxisome)

3. RXN-6383:NIL (RXN_6383_x), EC 4.2.1.17
   3-HYDROXY-PROPIONYL-COA <-> H2O + 4 H+ + ACRYLYL-COA  (peroxisome)

4. RXN-6384:NIL (RXN_6384_x), EC 3.1.2.4
   3-HYDROXY-PROPIONYL-COA + H2O -> 5 H+ + 3-HYDROXY-PROPIONATE + CO-A  (peroxisome)